Glycolysis / Gluconeogenesis in Aliivibrio wodanis
Subsystem of KBase model GCF_000953695.1, a genome-scale metabolic model of Aliivibrio wodanis. It holds 21 reactions and 24 genes.
The model file names no subsystems; reactions are grouped by the subsystem or pathway that their identifiers have in BiGG, VMH, KEGG or MetaCyc, so a group may be only a fragment of its pathway.

1. ATP:oxaloacetate carboxy-lyase (transphosphorylating;phosphoenolpyruvate-forming), EC 4.1.1.49
   ATP + Oxaloacetate → ADP + CO2 + Phosphoenolpyruvate  (cytosol)
   Genes: pckA [AWOD_RS13255]

2. ATP:pyruvate 2-O-phosphotransferase, EC 2.7.1.40
   ATP + Pyruvate ⇌ ADP + Phosphoenolpyruvate + H+  (cytosol)
   Genes: pyk [AWOD_RS16495] and AWOD_RS01740

3. 2-phospho-D-glycerate hydro-lyase (phosphoenolpyruvate-forming), EC 4.2.1.11
   2-Phospho-D-glycerate ⇌ H2O + Phosphoenolpyruvate  (cytosol)
   Genes: AWOD_RS11115

4. Salicin 6-phosphate glucohydrolase, EC 3.2.1.86
   H2O + Salicin-6P → beta-D-Glucose 6-phosphate + Saligenin  (cytosol)
   Genes: AWOD_RS00150

5. beta-D-Glucose 6-phosphate ketol-isomerase, EC 5.3.1.9
   beta-D-Glucose 6-phosphate ⇌ D-fructose-6-phosphate  (cytosol)
   Genes: AWOD_RS12290

6. alpha-D-Glucose 6-phosphate ketol-isomerase, EC 5.1.3.15, 5.3.1.9
   D-glucose-6-phosphate ⇌ beta-D-Glucose 6-phosphate  (cytosol)
   Genes: AWOD_RS12290

7. D-Glyceraldehyde-3-phosphate:NAD+ oxidoreductase(phosphorylating), EC 1.2.1.12, 1.2.1.59
   NAD + Phosphate + Glyceraldehyde3-phosphate ⇌ NADH + H+ + 1,3-Bisphospho-D-glycerate  (cytosol)
   Genes: gap [AWOD_RS04685] and gap [AWOD_RS01200]

8. ATP:3-phospho-D-glycerate 1-phosphotransferase, EC 2.7.2.3
   ATP + 3-Phosphoglycerate ⇌ ADP + 1,3-Bisphospho-D-glycerate  (cytosol)
   Genes: pgk [AWOD_RS11550]

9. 3-Phospho-D-glyceroyl phosphate phosphohydrolase, EC 3.6.1.7
   H2O + 1,3-Bisphospho-D-glycerate → Phosphate + H+ + 3-Phosphoglycerate  (cytosol)
   Genes: AWOD_RS08170

10. 2-Phospho-D-glycerate 2,3-phosphomutase, EC 5.4.2.1, 5.4.2.11, 5.4.2.12
   2-Phospho-D-glycerate ⇌ 3-Phosphoglycerate  (cytosol)
   Genes: AWOD_RS12780

11. D-glyceraldehyde-3-phosphate aldose-ketose-isomerase, EC 5.3.1.1
   Glyceraldehyde3-phosphate ⇌ Glycerone-phosphate  (cytosol)
   Genes: AWOD_RS12755

12. glycogen synthase (ADPGlc), EC 2.4.1.21
   ADPglucose + glycogen(n-1) ⇌ ADP + Glycogen  (cytosol)
   Genes: AWOD_RS18300

13. Arbutin 6-phosphate glucohydrolase, EC 3.2.1.86
   H2O + Arbutin-6P → Quinol + beta-D-Glucose 6-phosphate  (cytosol)
   Genes: AWOD_RS00150

14. Ethanol:NAD+ oxidoreductase, EC 1.1.1.1, 1.1.1.71
   NAD + Ethanol ⇌ NADH + H+ + Acetaldehyde  (cytosol)
   Genes: AWOD_RS04710 and AWOD_RS06105

15. Acetaldehyde:NAD+ oxidoreductase, EC 1.2.1.3, 1.2.1.5
   H2O + NAD + Acetaldehyde → NADH + Acetate + 2 H+  (cytosol)
   Genes: AWOD_RS09310

16. Acetate:CoA ligase (AMP-forming), EC 6.2.1.1
   ATP + CoA + Acetate ⇌ PPi + AMP + Acetyl-CoA + H+  (cytosol)
   Genes: acs [AWOD_RS12815]

17. acetyl-CoA:enzyme N6-(dihydrolipoyl)lysine S-acetyltransferase, EC 2.3.1.12
   Acetyl-CoA + Dihydrolipoamide ⇌ CoA + S-Acetyldihydrolipoamide  (cytosol)
   Genes: aceF [AWOD_RS02115]

18. 2-(alpha-Hydroxyethyl)thiamine diphosphate:lipoamide, EC 1.2.4.1
   Lipoamide + 2-Hydroxyethyl-ThPP ⇌ TPP + S-Acetyldihydrolipoamide  (cytosol)
   Genes: aceE [AWOD_RS02110]

19. pyruvate:thiamin diphosphate acetaldehydetransferase (decarboxylating), EC 1.2.4.1, 2.2.1.6, 4.1.1.1
   Pyruvate + TPP + H+ → CO2 + 2-Hydroxyethyl-ThPP  (cytosol)
   Genes: (AWOD_RS01725 and AWOD_RS13605 and AWOD_RS01720 and AWOD_RS13610) or aceE [AWOD_RS02110]

20. alpha-D-Glucose 1-phosphate 1,6-phosphomutase, EC 5.4.2.2, 5.4.2.5
   Glucose-1-phosphate ⇌ D-glucose-6-phosphate  (cytosol)
   Genes: AWOD_RS04125

21. D-glucose 1-epimerase, EC 5.1.3.3
   D-Glucose ⇌ beta-D-Glucose  (cytosol)
   Genes: galM [AWOD_RS15505]